Path2Models BMID000000141667: Thiamine metabolism
Organism: Dickeya dadantii (strain Ech586)
14 reactions and 15 genes.
The model assigns no subsystems; reactions are grouped by the KEGG pathway of their KEGG reaction, so a group may be only a fragment of its pathway. Arrows are two-way because the pipeline did not curate directions.

reaction | equation | compartment | EC | gene rule | PMID
L-cysteine:[ThiI] sulfurtransferase | L-cysteine zwitterion + [Enzyme]-cysteine ⇌ L-alanine zwitterion + [Enzyme]-S-sulfanylcysteine | intracellular | 2.8.1.7 | Dd586_3070 | -
R07461 | [Enzyme]-S-sulfanylcysteine + C15813 ⇌ C15814 | intracellular | - | Dd586_1018 | -
ATP:4-methyl-5-(2-hydroxyethyl)-thiazole 2-phosphotransferase | H(+) + ADP + 4-methyl-5-(2-phosphonatooxyethyl)thiazole(2-) ⇌ ATP + 5-(2-hydroxyethyl)-4-methylthiazole | intracellular | 2.7.1.50 | Dd586_3012 or MetaCyc_GHDW_3068_MONOMER | -
ATP:4-amino-2-methyl-5-phosphomethylpyrimidine phosphotransferase | 2-Methyl-4-amino-5-hydroxymethylpyrimidine diphosphate + ADP ⇌ ATP + 4-amino-2-methyl-5-phosphonatomethylpyrimidine(2-) | intracellular | 2.7.4.7 | Dd586_3011 or MetaCyc_GHDW_3067_MONOMER | -
ATP:4-amino-5-hydroxymethyl-2-methylpyrimidine 5-phosphotransferase | H(+) + ADP + 4-amino-2-methyl-5-phosphonatomethylpyrimidine(2-) ⇌ ATP + 4-amino-5-hydroxymethyl-2-methylpyrimidine | intracellular | 2.7.1.49 | Dd586_3011 or MetaCyc_GHDW_3067_MONOMER | -
R03472 | 4-amino-5-hydroxymethyl-2-methylpyrimidine ⇌ 5-amino-1-(5-phosphonato-D-ribosyl)imidazol-3-ium | intracellular | - | Dd586_0231 | -
2-methyl-4-amino-5-hydroxymethylpyrimidine-diphosphate:4-methyl-5-(2-phosphoethyl)-thiazole 2-methyl-4-aminopyridine-5-methenyltransferase | H(+) + 2-Methyl-4-amino-5-hydroxymethylpyrimidine diphosphate + 4-methyl-5-(2-phosphonatooxyethyl)thiazole(2-) ⇌ diphosphate(3-) + thiamine(1+) monophosphate(2-) | intracellular | 2.5.1.3 | Dd586_0230 or MetaCyc_GHDW_239_MONOMER | -
ATP:[ThiS] adenylyltransferase | diphosphate(3-) + C15813 ⇌ C15810 + ATP | intracellular | 2.7.7.73 | Dd586_0229 | -
ATP:thiamin-phosphate phosphotransferase | ATP + thiamine(1+) monophosphate(2-) ⇌ ADP + Thiamine diphosphate | intracellular | 2.7.4.16 | Dd586_1013 or MetaCyc_GHDW_1042_MONOMER | -
Thiamin diphosphate phosphohydrolase | H2O + Thiamine diphosphate ⇌ H(+) + thiamine(1+) monophosphate(2-) + phosphate | intracellular | 3.6.1.15 | Dd586_1013 | -
ATP:thiamine phosphotransferase | H(+) + thiamine(1+) monophosphate(2-) + ADP ⇌ ATP + Thiamine | intracellular | 2.7.1.89 | Dd586_1599 | -
thiamin monophosphate phosphohydrolase | H2O + thiamine(1+) monophosphate(2-) ⇌ phosphate + Thiamine | intracellular | 3.1.3.- | Dd586_1599 | -
1-Deoxy-D-xylulose-5-phosphate pyruvate-lyase (carboxylating) | H(+) + pyruvate + D-glyceraldehyde 3-phosphate ⇌ CO(2) + 1-deoxy-D-xylulose 5-phosphate(2-) | intracellular | 2.2.1.7 | Dd586_1015 or MetaCyc_GHDW_1044_MONOMER | -
2-(2-carboxy-4-methylthiazol-5-yl)ethyl phosphate isomerase | 2-(2-carboxy-4-methylthiazol-5-yl)ethyl phosphate ⇌ (R,Z)- 2-(2-carboxy-4-methylthiazol-5(2H)-ylidene)ethyl phosphate | intracellular | 5.3.99.10 | - | -